2702.147 (emmamglass/bacterialvaginosis_interactions): Chloroalkane and chloroalkene degradation
Organism: Gardnerella vaginalis
3 reactions and 2 genes.
The model file names no subsystems; reactions are grouped by the subsystem or pathway that their identifiers have in BiGG, VMH, KEGG or MetaCyc, so a group may be only a fragment of its pathway.
Identifiers like lfp:Y981_09060 are KEGG genes, often of other species, which seem to stand in for this genome's matching genes.

- Ethyne + H2O + ATP + H+ + Reducedferredoxin <=> Ethylene + ADP + Phosphate + Oxidizedferredoxin in the cytosol. Reduced Ferredoxin:Acetylene Oxidoreductase (Atp-Hydrolysing) (EC 1.18.6.1), encoded by lfp:Y981_09060.
- cis-3-Chloro-2-propene-1-ol + NAD <=> cis-3-Chloroallyl aldehyde + NADH + H+ in the cytosol. cis-3-Chloro-2-propene-1-ol:NAD+ oxidoreductase (EC 1.1.1.1), encoded by gva:HMPREF0424_0254.
- 3-Oxopropanoate + H+ <=> CO2 + Acetaldehyde in the cytosol. rxn04782 (EC 4.1.1.-), no gene assigned.